One subsystem of Generic genome-scale metabolic model of Homo sapiens (QuantitativeBiology/ai-hackathon-humangem), a genome-scale metabolic model of Homo sapiens: 64 reactions and 18 genes.

reaction | equation | compartment | EC | gene rule | PMID
5,6,7,8-tetrahydrobiopterin:NAD+ oxidoreductase | dihydrobiopterin + H+ + NADH ⇌ NAD+ + tetrahydrobiopterin | cytosol | 1.5.1.34 | QDPR | 7317032
dihydrofolate:NAD+ oxidoreductase | folate + NADH ⇌ dihydrofolate + NAD+ | cytosol | 1.5.1.3 | DHFR2 or DHFR | 15153070, 1631094, 6882460
5,6,7,8-tetrahydrofolate:NAD+ oxidoreductase | dihydrofolate + H+ + NADH ⇌ NAD+ + THF | cytosol | 1.5.1.3 | DHFR2 or DHFR | 15153070, 1631094, 6882460
formaldehyde to 5,10-methylene-THF conversion | formaldehyde + THF → 5,10-methylene-THF + H2O | cytosol | - | - | -
5,10-methylenetetrahydrofolate:NADP+ oxidoreductase | 5,10-methenyl-THF + NADPH ⇌ 5,10-methylene-THF + NADP+ | cytosol | 1.5.1.5 | MTHFD1 | 12937168, 14597174, 15033905, 16171773, 23838, 3053686, 8218174
5-methyltetrahydrofolate:NADP+ oxidoreductase | 5,10-methylene-THF + 2 H+ + NADPH → 5-methyl-THF + NADP+ | cytosol | 1.5.1.20 | MTHFR | 7920641
5-methyltetrahydrofolate:NAD+ oxidoreductase | 5,10-methylene-THF + 2 H+ + NADH → 5-methyl-THF + NAD+ | cytosol | 1.5.1.20 | MTHFR | 1119805, 2383427
5,10-methylenetetrahydrofolate:NAD+ oxidoreductase | 5,10-methenyl-THF + NADH ⇌ 5,10-methylene-THF + NAD+ | cytosol | 1.5.1.5 | MTHFD1 | -
5,6,7,8-tetrahydrofolate:NADP+ oxidoreductase | dihydrofolate + H+ + NADPH ⇌ NADP+ + THF | cytosol | 1.5.1.3 | DHFR2 or DHFR | 15153070, 16171773, 1631094, 6882460, 962851
Formate:tetrahydrofolate ligase (ADP-forming) | ATP + formate + THF → 10-formyl-THF + ADP + Pi | cytosol | 3.5.4.9, 6.3.4.3 | MTHFD1 | 12024029, 16171773, 3053686
10-formyltetrahydrofolate:NADP+ oxidoreductase | 10-formyl-THF + H2O + NADP+ → CO2 + H+ + NADPH + THF | cytosol | 1.5.1.6 | ALDH1L2 or ALDH1L1 | 10204077, 12065246, 2733692, 3196754
folylpolyglutamate synthase (glutamate) | 4 ATP + 4 glutamate + THF → 4 ADP + 4 H+ + pentaglutamyl-folate(THF) + 4 Pi | cytosol | 6.3.2.17 | FPGS | -
folylpolyglutamate synthase (glutamate) | ATP + glutamate + pentaglutamyl-folate(THF) → ADP + H+ + hexaglutamyl-folate(THF) + Pi | cytosol | 6.3.2.17 | FPGS | -
folylpolyglutamate synthase (glutamate) | ATP + glutamate + hexaglutamyl-folate(THF) → ADP + H+ + heptaglutamyl-folate(THF) + Pi | cytosol | 6.3.2.17 | FPGS | -
5,10-Methenyltetrahydrofolate 5-hydrolase (decyclizing) | 10-formyl-THF + H+ ⇌ 5,10-methenyl-THF + H2O | cytosol | 3.5.4.9 | MTHFD1 | 12937168, 16171773, 3053686
5-Formiminotetrahydrofolate ammonia-lyase (cyclizing) | 5,10-methenyl-THF + NH3 ⇌ 5-formiminotetrahydrofolate + H+ | cytosol | 4.3.1.4 | FTCD | 10673422, 10773664, 14697341, 15272307, 7050870
10-Formyltetrahydrofolate:L-glutamate ligase (ADP-forming) | 10-formyl-THF + 4 ATP + 4 glutamate → 10-formyl-THF-glu(5) + 4 ADP + 4 H+ + 4 Pi | cytosol | 6.3.2.17 | FPGS | -
folylpolyglutamate synthase (10-formyl-THF-glu(5)) | 10-formyl-THF-glu(5) + ATP + glutamate → 10-formyl-THF-glu(6) + ADP + H+ + Pi | cytosol | 6.3.2.17 | FPGS | -
folylpolyglutamate synthase (10-formyl-THF-glu(6)) | 10-formyl-THF-glu(6) + ATP + glutamate → 10-formyl-THF-glu(7) + ADP + H+ + Pi | cytosol | 6.3.2.17 | FPGS | -
dihydrofolate:NADP+ oxidoreductase | folate + NADPH ⇌ dihydrofolate + NADP+ | cytosol | 1.5.1.3 | DHFR2 or DHFR | 15153070, 16171773, 1631094, 4396284, 6882460, 962851
folylpolyglutamate synthase (dihydrofolate) | 4 ATP + dihydrofolate + 4 glutamate → 4 ADP + 4 H+ + pentaglutamyl-folate(DHF) + 4 Pi | cytosol | 6.3.2.17 | FPGS | -
folylpolyglutamate synthase (glutamate) | ATP + glutamate + pentaglutamyl-folate(DHF) → ADP + H+ + hexaglutamyl-folate(DHF) + Pi | cytosol | 6.3.2.17 | FPGS | -
folylpolyglutamate synthase (glutamate) | ATP + glutamate + hexaglutamyl-folate(DHF) → ADP + H+ + heptaglutamyl-folate(DHF) + Pi | cytosol | 6.3.2.17 | FPGS | -
dihydrofolate:NADP+ oxidoreductase | folate + NADPH → dihydrofolate + NADP+ | mitochondria | 1.5.1.3 | DHFR2 or DHFR | 15153070, 16171773, 1631094, 4396284, 6882460, 962851
5,6,7,8-tetrahydrofolate:NADP+ oxidoreductase | dihydrofolate + H+ + NADPH ⇌ NADP+ + THF | mitochondria | 1.5.1.3 | DHFR2 or DHFR | 15153070, 16171773, 1631094, 6882460, 962851
Formate:tetrahydrofolate ligase (ADP-forming) | ATP + formate + THF → 10-formyl-THF + ADP + Pi | mitochondria | 3.5.4.9, 6.3.4.3 | MTHFD2 or MTHFD1L or MTHFD2L | 12024029, 16171773, 3053686
5,10-Methenyltetrahydrofolate 5-hydrolase (decyclizing) | 10-formyl-THF + H+ ⇌ 5,10-methenyl-THF + H2O | mitochondria | 3.5.4.9 | MTHFD2 or MTHFD1L or MTHFD2L | 12937168, 16171773, 3053686
5,10-methylenetetrahydrofolate:NAD+ oxidoreductase | 5,10-methenyl-THF + NADH ⇌ 5,10-methylene-THF + NAD+ | mitochondria | 1.5.1.15 | MTHFD2 or MTHFD2L | 12024029, 1392622, 16171773, 3258307, 8218174
5,10-methylenetetrahydrofolate:NADP+ oxidoreductase | 5,10-methenyl-THF + NADPH ⇌ 5,10-methylene-THF + NADP+ | mitochondria | 1.5.1.5 | MTHFD2 or MTHFD1 or MTHFD1L | 12937168, 14597174, 15033905, 16171773, 23838, 3053686, 8218174
serine hydroxymethyltransferase (5,10-methenyl-THF) | 5,10-methenyl-THF + H2O → 5-formyl-THF + H+ | mitochondria | 2.1.2.10 | SHMT2 | 11087421
5-Formyltetrahydrofolate cyclo-ligase (ADP-forming) | 5-formyl-THF + ATP → 5,10-methenyl-THF + ADP + Pi | mitochondria | 6.3.3.2 | MTHFS | 12207015, 12764149, 8522195
10-Formyltetrahydrofolate:L-glutamate ligase (ADP-forming) | 10-formyl-THF + 4 ATP + 4 glutamate → 10-formyl-THF-glu(5) + 4 ADP + 4 H+ + 4 Pi | mitochondria | 6.3.2.17 | FPGS | -
folylpolyglutamate synthase (10-formyl-THF-glu(5)) | 10-formyl-THF-glu(5) + ATP + glutamate → 10-formyl-THF-glu(6) + ADP + H+ + Pi | mitochondria | 6.3.2.17 | FPGS | -
folylpolyglutamate synthase (10-formyl-THF-glu(6)) | 10-formyl-THF-glu(6) + ATP + glutamate → 10-formyl-THF-glu(7) + ADP + H+ + Pi | mitochondria | 6.3.2.17 | FPGS | -
folylpolyglutamate synthase (glutamate) | 4 ATP + 4 glutamate + THF → 4 ADP + 4 H+ + pentaglutamyl-folate(THF) + 4 Pi | mitochondria | 6.3.2.17 | FPGS | -
folylpolyglutamate synthase (glutamate) | ATP + glutamate + pentaglutamyl-folate(THF) → ADP + H+ + hexaglutamyl-folate(THF) + Pi | mitochondria | 6.3.2.17 | FPGS | -
folylpolyglutamate synthase (glutamate) | ATP + glutamate + hexaglutamyl-folate(THF) → ADP + H+ + heptaglutamyl-folate(THF) + Pi | mitochondria | 6.3.2.17 | FPGS | -
folylpolyglutamate synthase (dihydrofolate) | 4 ATP + dihydrofolate + 4 glutamate → 4 ADP + 4 H+ + pentaglutamyl-folate(DHF) + 4 Pi | mitochondria | 6.3.2.17 | FPGS | -
folylpolyglutamate synthase (glutamate) | ATP + glutamate + pentaglutamyl-folate(DHF) → ADP + H+ + hexaglutamyl-folate(DHF) + Pi | mitochondria | 6.3.2.17 | FPGS | -
folylpolyglutamate synthase (glutamate) | ATP + glutamate + hexaglutamyl-folate(DHF) → ADP + H+ + heptaglutamyl-folate(DHF) + Pi | mitochondria | 6.3.2.17 | FPGS | -
GTP 3',8-cyclase [(8S)-3',8-cyclo-7,8-dihydroguanosine 5'-triphosphate-forming] | GTP + H2O → cPMP + PPi | cytosol | 4.1.99.22, 4.6.1.17 | MOCS1 | -
molybdenum cofactor synthesis (cPMP) | cPMP + 7 H+ + 8 NADPH + 2 PAPS → 8 H2O + molybdopterin + 8 NADP+ + 2 PAP | cytosol | 2.8.1.12 | MOCS2 | -
ATP:molybdopterin adenylyltransferase | ATP + H+ + molybdopterin → adenylated molybdopterin + PPi | cytosol | 2.7.7.75 | GPHN | -
gamma-glutamyl hydrolase (10-formyl-THF-glu(7)) | 10-formyl-THF-glu(7) + H2O → 10-formyl-THF-glu(6) + glutamate | extracellular | 3.4.19.9 | GGH | -
gamma-glutamyl hydrolase (10-formyl-THF-glu(6)) | 10-formyl-THF-glu(6) + H2O → 10-formyl-THF-glu(5) + glutamate | extracellular | 3.4.19.9 | GGH | -
gamma-glutamyl hydrolase (10-formyl-THF-glu(5)) | 10-formyl-THF-glu(5) + 4 H2O → 10-formyl-THF + 4 glutamate | extracellular | 3.4.19.9 | GGH | -
gamma-glutamyl hydrolase (10-formyl-THF-glu(7)) | 10-formyl-THF-glu(7) + H2O → 10-formyl-THF-glu(6) + glutamate | lysosome | 3.4.19.9 | GGH | -
gamma-glutamyl hydrolase (10-formyl-THF-glu(6)) | 10-formyl-THF-glu(6) + H2O → 10-formyl-THF-glu(5) + glutamate | lysosome | 3.4.19.9 | GGH | -
gamma-glutamyl hydrolase (10-formyl-THF-glu(5)) | 10-formyl-THF-glu(5) + 4 H2O → 10-formyl-THF + 4 glutamate | lysosome | 3.4.19.9 | GGH | -
gamma-glutamyl hydrolase (heptaglutamyl-folate(DHF)) | H2O + heptaglutamyl-folate(DHF) → glutamate + hexaglutamyl-folate(DHF) | extracellular | 3.4.19.9 | GGH | -
gamma-glutamyl hydrolase (hexaglutamyl-folate(DHF)) | H2O + hexaglutamyl-folate(DHF) → glutamate + pentaglutamyl-folate(DHF) | extracellular | 3.4.19.9 | GGH | -
gamma-glutamyl hydrolase (pentaglutamyl-folate(DHF)) | 4 H2O + pentaglutamyl-folate(DHF) → dihydrofolate + 4 glutamate | extracellular | 3.4.19.9 | GGH | -
gamma-glutamyl hydrolase (heptaglutamyl-folate(DHF)) | H2O + heptaglutamyl-folate(DHF) → glutamate + hexaglutamyl-folate(DHF) | lysosome | 3.4.19.9 | GGH | -
gamma-glutamyl hydrolase (hexaglutamyl-folate(DHF)) | H2O + hexaglutamyl-folate(DHF) → glutamate + pentaglutamyl-folate(DHF) | lysosome | 3.4.19.9 | GGH | -
gamma-glutamyl hydrolase (pentaglutamyl-folate(DHF)) | 4 H2O + pentaglutamyl-folate(DHF) → dihydrofolate + 4 glutamate | lysosome | 3.4.19.9 | GGH | -
gamma-glutamyl hydrolase (heptaglutamyl-folate(THF)) | H2O + heptaglutamyl-folate(THF) → glutamate + hexaglutamyl-folate(THF) | extracellular | 3.4.19.9 | GGH | -
gamma-glutamyl hydrolase (hexaglutamyl-folate(THF)) | H2O + hexaglutamyl-folate(THF) → glutamate + pentaglutamyl-folate(THF) | extracellular | 3.4.19.9 | GGH | -
tetrahydropteroyl-poly-gamma-glutamate gamma-glutamylhydrolase | 4 H2O + pentaglutamyl-folate(THF) → 4 glutamate + THF | extracellular | 3.4.19.9 | GGH | -
gamma-glutamyl hydrolase (heptaglutamyl-folate(THF)) | H2O + heptaglutamyl-folate(THF) → glutamate + hexaglutamyl-folate(THF) | lysosome | 3.4.19.9 | GGH | -
gamma-glutamyl hydrolase (hexaglutamyl-folate(THF)) | H2O + hexaglutamyl-folate(THF) → glutamate + pentaglutamyl-folate(THF) | lysosome | 3.4.19.9 | GGH | -
tetrahydropteroyl-poly-gamma-glutamate gamma-glutamylhydrolase | 4 H2O + pentaglutamyl-folate(THF) → 4 glutamate + THF | lysosome | 3.4.19.9 | GGH | -
5-Formyltetrahydrofolate cyclo-ligase (ADP-forming) | 5-formyl-THF + ATP → 5,10-methenyl-THF + ADP + Pi | cytosol | 6.3.3.2 | MTHFS | -
formate:NAD+ oxidoreductase | formate + NAD+ → CO2 + NADH | cytosol | 1.5.1.6 | ALDH1L2 or ALDH1L1 | -
5-Formyltetrahydrofolate:L-glutamate N-formiminotransferase | 5-formyl-THF + glutamate → H+ + THF + N-formyl-L-glutamate | cytosol | 2.1.2.5 | FTCD | -

Subsystem: Folate metabolism